Pathway: 2-Oxocarboxylic acid metabolism - Amphimedon queenslandica (sponge)
KEGG pathway aqu01210
Organism: Amphimedon queenslandica (sponge) (Eukaryotes > Animals > other Metazoa > Poriferans)
Projected from a reference pathway through KEGG orthologs, so not all of it need apply to this organism.
Class: Pathway map

2-Oxocarboxylic acids, also called 2-oxo acids and alpha-keto acids, are the most elementary set of metabolites that includes pyruvate (2-oxopropanoate), 2-oxobutanoate, oxaloacetate (2-oxosuccinate) and 2-oxoglutarate. This diagram illustrates the architecture of chain extension and modification reaction modules for 2-oxocarboxylic acids. The chain extension module RM001 is a tricarboxylic pathway where acetyl-CoA derived carbon is used to extend the chain length by one. The chain modification modules RM002 (including RM032) and RM033, together with a reductive amination step (RC00006 or RC00036), generate basic and branched-chain amino acids, respectively. The modification module RM030 is used in the biosynthesis of glucosinolates, a class of plant secondary metabolites, for conversion to oxime followed by addition of thio-glucose moiety. Furthermore, the chain extension from 2-oxoadipate to 2-oxosuberate is followed by coenzyme B biosynthesis in methonogenic archaea.

[Citrate cycle, first carbon oxidation, oxaloacetate => 2-oxoglutarate (module M00010, complete in this genome)]
1) Oxaloacetate + Acetyl-CoA => Citrate. Citrate + CoA <=> Acetyl-CoA + H2O + Oxaloacetate (R00351, EC 2.3.3.1). Catalysed by citrate synthase: 100637505.
2) Citrate => Isocitrate. Citrate <=> cis-Aconitate + H2O (R01325, EC 4.2.1.3). Catalysed by aconitate hydratase: 100634468, 100637751. Then: Isocitrate <=> cis-Aconitate + H2O (R01900, EC 4.2.1.3). Catalysed by aconitate hydratase: 100634468, 100637751. Alternatively: Citrate <=> Isocitrate (R01324, EC 4.2.1.3). Catalysed by aconitate hydratase: 100634468, 100637751.
3) Isocitrate => 2-Oxoglutarate. Isocitrate + NADP+ <=> Oxalosuccinate + NADPH + H+ (R01899, EC 1.1.1.42). Catalysed by isocitrate dehydrogenase: 100636618. Then: Oxalosuccinate <=> 2-Oxoglutarate + CO2 (R00268, EC 1.1.1.42). Catalysed by isocitrate dehydrogenase: 100636618. Alternatively: Isocitrate + NADP+ <=> 2-Oxoglutarate + CO2 + NADPH + H+ (R00267, EC 1.1.1.42). Catalysed by isocitrate dehydrogenase: 100636618. Alternatively: Isocitrate + NAD+ <=> 2-Oxoglutarate + CO2 + NADH + H+ (R00709, EC 1.1.1.41). Catalysed by isocitrate dehydrogenase (NAD+): 100632637, 100635555, 100636381.

[Further reactions]
(R)-2,3-Dihydroxy-3-methylbutanoate => 3-Methyl-2-oxobutanoic acid. (R)-2,3-Dihydroxy-3-methylbutanoate <=> 3-Methyl-2-oxobutanoic acid + H2O (R04441, EC 4.2.1.9). Catalysed by dihydroxy-acid dehydratase: 100632866.
3-Methyl-2-oxobutanoic acid <=> L-Valine. L-Valine + 2-Oxoglutarate <=> 3-Methyl-2-oxobutanoic acid + L-Glutamate (R01214, EC 2.6.1.42). Catalysed by branched-chain amino acid aminotransferase: 100641810.
(R)-2,3-Dihydroxy-3-methylpentanoate => (S)-3-Methyl-2-oxopentanoic acid. (R)-2,3-Dihydroxy-3-methylpentanoate <=> (S)-3-Methyl-2-oxopentanoic acid + H2O (R05070, EC 4.2.1.9). Catalysed by dihydroxy-acid dehydratase: 100632866.
(S)-3-Methyl-2-oxopentanoic acid <=> L-Isoleucine. L-Isoleucine + 2-Oxoglutarate <=> (S)-3-Methyl-2-oxopentanoic acid + L-Glutamate (R02199, EC 2.6.1.42). Catalysed by branched-chain amino acid aminotransferase: 100641810.
N-Acetylornithine => L-Ornithine. N-Acetylornithine + H2O <=> Acetate + L-Ornithine (R00669, EC 3.5.1.14, 3.5.1.16). Catalysed by acetylornithine deacetylase: 100632106; aminoacylase: 100634447.
2-Oxoglutarate <=> L-Glutamate. L-Alanine + 2-Oxoglutarate <=> Pyruvate + L-Glutamate (R00258, EC 2.6.1.2). Catalysed by alanine transaminase: 100634012.
Links 2-Oxoglutarate + L-Phenylalanine and L-Glutamate + Phenylpyruvate. L-Phenylalanine + 2-Oxoglutarate <=> Phenylpyruvate + L-Glutamate (R00694, EC 2.6.1.1). Catalysed by aspartate aminotransferase, cytoplasmic: 100631759, 100631884; aspartate aminotransferase, mitochondrial: 100637855, 100639495, 100642104.
Links 2-Oxoglutarate + L-Tyrosine and L-Glutamate + 3-(4-Hydroxyphenyl)pyruvate. L-Tyrosine + 2-Oxoglutarate <=> 3-(4-Hydroxyphenyl)pyruvate + L-Glutamate (R00734, EC 2.6.1.1). Catalysed by aspartate aminotransferase, cytoplasmic: 100631759, 100631884; aspartate aminotransferase, mitochondrial: 100637855, 100639495, 100642104.
2-Oxoglutarate => Succinyl-CoA. 2-Oxoglutarate + CoA + NAD+ <=> Succinyl-CoA + CO2 + NADH + H+ (R08549, EC 1.2.1.105). Catalysed by 2-oxoglutarate dehydrogenase E1 component: 100637224; dihydrolipoyl dehydrogenase: 100640270; 2-oxoglutarate dehydrogenase E2 component (dihydrolipoamide succinyltransferase): 100633634, 100633762.
2-Oxoadipate => Glutaryl-CoA. 2-Oxoadipate + CoA + NAD+ <=> Glutaryl-CoA + CO2 + NADH + H+ (R01933, EC 1.2.1.-). Catalysed by dihydrolipoyl dehydrogenase: 100640270; 2-oxoglutarate dehydrogenase E2 component (dihydrolipoamide succinyltransferase): 100633634, 100633762; 2-oxoadipate dehydrogenase E1 component: 100640196.
Pyruvate => Acetyl-CoA. Pyruvate + CoA + NAD+ <=> Acetyl-CoA + CO2 + NADH + H+ (R00209, EC 1.2.1.104). Catalysed by pyruvate dehydrogenase E1 component subunit alpha: 100631462; pyruvate dehydrogenase E1 component subunit beta: 100631470; dihydrolipoyl dehydrogenase: 100640270; pyruvate dehydrogenase E2 component (dihydrolipoyllysine-residue acetyltransferase): 100634474.
3-Methyl-2-oxobutanoic acid => 2-Methylpropanoyl-CoA. 3-Methyl-2-oxobutanoic acid + CoA + NAD+ <=> 2-Methylpropanoyl-CoA + CO2 + NADH + H+ (R01210, EC 1.2.1.25). Catalysed by 2-oxoisovalerate dehydrogenase E1 component subunit alpha: 100633338; dihydrolipoyl dehydrogenase: 100640270; 2-oxoisovalerate dehydrogenase E2 component (dihydrolipoyl transacylase): 105313169.
2-Oxobutanoate <=> (S)-2-Aminobutanoate. (S)-2-Aminobutanoate + 2-Oxoglutarate <=> 2-Oxobutanoate + L-Glutamate (R10991, EC 2.6.1.42). Catalysed by branched-chain amino acid aminotransferase: 100641810.
2-Oxobutanoate <=> (S)-2-Aminobutanoate. L-Alanine + 2-Oxobutanoate <=> Pyruvate + (S)-2-Aminobutanoate (R10992, EC 2.6.1.44). Catalysed by alanine-glyoxylate transaminase / (R)-3-amino-2-methylpropionate-pyruvate transaminase: 100631942.
(S)-3-Methyl-2-oxopentanoic acid => (S)-2-Methylbutanoyl-CoA. (S)-3-Methyl-2-oxopentanoic acid + CoA + NAD+ <=> (S)-2-Methylbutanoyl-CoA + CO2 + NADH + H+ (R03171, EC 1.2.1.25). Catalysed by 2-oxoisovalerate dehydrogenase E1 component subunit alpha: 100633338; dihydrolipoyl dehydrogenase: 100640270; 2-oxoisovalerate dehydrogenase E2 component (dihydrolipoyl transacylase): 105313169.
Oxaloacetate <=> L-Aspartate. L-Aspartate + 2-Oxoglutarate <=> Oxaloacetate + L-Glutamate (R00355, EC 2.6.1.1). Catalysed by aspartate aminotransferase, cytoplasmic: 100631759, 100631884; aspartate aminotransferase, mitochondrial: 100637855, 100639495, 100642104.
4-Methyl-2-oxopentanoate <=> L-Leucine. L-Leucine + 2-Oxoglutarate <=> 4-Methyl-2-oxopentanoate + L-Glutamate (R01090, EC 2.6.1.42). Catalysed by branched-chain amino acid aminotransferase: 100641810.
4-Methyl-2-oxopentanoate => 3-Methylbutanoyl-CoA. 4-Methyl-2-oxopentanoate + CoA + NAD+ <=> 3-Methylbutanoyl-CoA + CO2 + NADH + H+ (R01651, EC 1.2.1.25). Catalysed by 2-oxoisovalerate dehydrogenase E1 component subunit alpha: 100633338; dihydrolipoyl dehydrogenase: 100640270; 2-oxoisovalerate dehydrogenase E2 component (dihydrolipoyl transacylase): 105313169.
L-Alanine <=> Pyruvate. L-Alanine + Glyoxylate <=> Pyruvate + Glycine (R00369, EC 2.6.1.44). Catalysed by alanine-glyoxylate transaminase / (R)-3-amino-2-methylpropionate-pyruvate transaminase: 100631942; alanine-glyoxylate transaminase / serine-glyoxylate transaminase / serine-pyruvate transaminase: 100631517.
Links 2-Oxo-5-methylthiopentanoic acid and Homomethionine. 2-Oxo-5-methylthiopentanoic acid + L-Amino acid <=> Homomethionine + 2-Oxo acid (R08622, EC 2.6.1.-). Catalysed by branched-chain amino acid aminotransferase: 100641810.
Links 2-Oxo-6-methylthiohexanoic acid and Dihomomethionine. 2-Oxo-6-methylthiohexanoic acid + L-Amino acid <=> Dihomomethionine + 2-Oxo acid (R08626, EC 2.6.1.-). Catalysed by branched-chain amino acid aminotransferase: 100641810.

[Modules complete in this genome]
Citrate cycle, first carbon oxidation, oxaloacetate => 2-oxoglutarate (M00010)
Citrate cycle, second carbon oxidation, 2-oxoglutarate => oxaloacetate (M00011)
Pyruvate oxidation, pyruvate => acetyl-CoA (M00307)

[Related pathways]
Citrate cycle (TCA cycle); Arginine biosynthesis; Alanine, aspartate and glutamate metabolism; Glycine, serine and threonine metabolism; Cysteine and methionine metabolism; Valine, leucine and isoleucine biosynthesis; Lysine degradation; Pyruvate metabolism; Propanoate metabolism
